One subsystem of 585528.15 (emmamglass/bacterialvaginosis_interactions), a genome-scale metabolic model of Gardnerella vaginalis ATCC 14018 = JCM 11026: 7 reactions and 7 genes.
The model file names no subsystems; reactions are grouped by the subsystem or pathway that their identifiers have in BiGG, VMH, KEGG or MetaCyc, so a group may be only a fragment of its pathway.
Identifiers like gvg:HMPREF0421_21244 are KEGG genes, often of other species, which seem to stand in for this genome's matching genes.

reaction | equation | compartment | EC | gene rule | PMID
Xylulokinase | D-Lyxulose + ATP <-> ADP + H+ + D-Xylulose5-phosphate | cytosol | 2.7.1.17 | gvg:HMPREF0421_21244 | -
L-ribulose-5-phosphate 4-epimerase | L-ribulose-5-phosphate <-> D-Xylulose5-phosphate | cytosol | 5.1.3.4 | gvg:HMPREF0421_20373 | -
2-Dehydro-3-Deoxy-D-Pentonate Glycolaldehyde-Lyase (Pyruvate-Forming) | 2-Dehydro-3-deoxy-D-xylonate <-> Glycolaldehyde + Pyruvate | cytosol | 4.1.2.28 | est:DN752_12410 or gvg:HMPREF0421_20691 | -
GALU | UTP + Glucose-1-phosphate <-> PPi + UDP-glucose | cytosol | 2.7.7.9 | gvh:HMPREF9231_0746 | -
L-Arabinose aldose-ketose-isomerase | alpha-L-Arabinose <-> L-Ribulose | cytosol | 5.3.1.4 | gvg:HMPREF0421_20374 | -
ATP:L-ribulose 5-phosphotransferase | ATP + L-Ribulose <-> L-ribulose-5-phosphate + ADP + H+ | cytosol | 2.7.1.16 | lpl:lp_3556 | -
ATP:D-ribulose 5-phosphotransferase | alpha-D-Ribulose + ATP <-> ADP + H+ + D-Ribulose5-phosphate | cytosol | 2.7.1.16 | lpl:lp_3556 | -

Genes: gvg:HMPREF0421_21244, est:DN752_12410, gvg:HMPREF0421_20691, gvh:HMPREF9231_0746, gvg:HMPREF0421_20373, gvg:HMPREF0421_20374, lpl:lp_3556

Subsystem: Pentose and glucuronate interconversions